Organism: Edwardsiella tarda ATCC 23685
Category: Metabolite Pathway / Metabolic
Propagated by homology from SMP0653541

## Description
The metabolism of 1-Acyl-sn-glycero-3-phosphoethanolamine compounds represents a tightly coordinated sequence of biosynthetic and degradative processes that connect lipid metabolism with central carbon pathways such as glycolysis. The pathway typically begins with the formation of glycerol 3-phosphate, generated through the NADPH-dependent reduction of dihydroxyacetone phosphate (DHAP) by glycerol-3-phosphate dehydrogenase, linking the lipid pathway to glycolytic intermediates. This glycerol 3-phosphate then serves as a foundational scaffold for phospholipid biosynthesis. In the first acylation step, glycerol-3-phosphate acyltransferase transfers an acyl group from a corresponding acyl-CoA (such as lauroyl-, myristoyl-, or palmitoyl-CoA) to the sn-1 position, producing a lysophosphatidic acid (LysoPA) species. A second acyl chain, typically unsaturated, is added at the sn-2 position by 1-acylglycerol-3-phosphate O-acyltransferase, forming a fully acylated phosphatidic acid (PA). This PA is then activated by CDP-diglyceride synthetase using cytidine triphosphate (CTP) to yield CDP-diacylglycerol (CDP-DG), a key intermediate in the biosynthesis of phospholipids. Through the action of phosphatidylserine synthase, L-serine is incorporated to form phosphatidylserine (PS), which is subsequently decarboxylated by phosphatidylserine decarboxylase to produce phosphatidylethanolamine (PE). This PE can then undergo N-acylation of its ethanolamine headgroup, catalyzed by phospholipase A1, which transfers an additional acyl group (often saturated) from an acyl-CoA to form 1-Acyl-sn-glycero-3-phosphoethanolamine (N-acyl-PE). At this point, the N-acyl-PE molecule may function as a membrane-associated signaling or structural lipid. However, it can also be routed back into central metabolism. Glycerophosphoryl diester phosphodiesterase hydrolyzes the compound to yield 1-acyl-sn-glycerol 3-phosphate, ethanolamine, and a proton. The liberated ethanolamine is further catabolized by ethanolamine ammonia-lyase, which converts it into acetaldehyde and ammonia. Acetaldehyde is then oxidized by acetaldehyde dehydrogenase in the presence of NAD⁺ and Coenzyme A to form acetyl-CoA, a core metabolic intermediate that feeds directly into the TCA cycle or glycolysis via the acetyl-CoA.

Pathway: 2-Acyl-sn-glycero-3-phosphoglycerol (N-C18:0) metabolism (SMP0698602)